Path2Models BMID000000142350: Pantothenate and CoA biosynthesis
Organism: Megamonas hypermegale ART12/1
17 reactions and 13 genes.
The model assigns no subsystems; reactions are grouped by the KEGG pathway of their KEGG reaction, so a group may be only a fragment of its pathway. Arrows are two-way because the pipeline did not curate directions.

reaction | equation | compartment | EC | gene rule | PMID
pyruvate:pyruvate acetaldehydetransferase (decarboxylating) | H(+) + 2 pyruvate ⇌ CO(2) + 2-acetyllactate | intracellular | 2.2.1.6, 4.1.3.18 | MHY_23720 or MHY_23730 | -
2,3-Dihydroxy-3-methylbutanoate:NADP+ oxidoreductase (isomerizing) | H(+) + 2-acetyllactate + NADPH ⇌ NADP(+) + 2,3-dihydroxy-3-methylbutanoate | intracellular | 1.1.1.86 | MHY_23740 | -
2,3-Dihydroxy-3-methylbutanoate hydro-lyase | 2,3-dihydroxy-3-methylbutanoate ⇌ H2O + 3-methyl-2-oxobutanoate | intracellular | 4.2.1.9 | MHY_03040 | -
L-Valine:2-oxoglutarate aminotransferase | 3-methyl-2-oxobutanoate + L-glutamate ⇌ L-valine zwitterion + 2-oxoglutarate | intracellular | 2.6.1.42, 2.6.1.6 | MHY_17420 | -
L-aspartate 1-carboxy-lyase (beta-alanine-forming) | H(+) + L-aspartate(1-) ⇌ CO(2) + beta-alanine zwitterion | intracellular | 4.1.1.11, 4.1.1.15 | MHY_07980 | -
(R)-Pantoate:beta-alanine ligase (AMP-forming) | H(+) + diphosphate(3-) + AMP + (R)-pantothenate ⇌ beta-alanine zwitterion + ATP + (R)-pantoate | intracellular | 6.3.2.1 | MHY_07990 | -
Pantothenate amidohydrolase | H2O + (R)-pantothenate ⇌ beta-alanine zwitterion + (R)-pantoate | intracellular | 3.5.1.22 | MHY_07990 | -
N-[(R)-4'-Phosphopantothenoyl]-L-cysteine carboxy-lyase | H(+) + N-[(R)-4-phosphonatopantothenoyl]-L-cysteinate ⇌ CO(2) + D-pantetheine 4'-phosphate | intracellular | 4.1.1.36 | MHY_10440 | -
ATP:pantothenate 4'-phosphotransferase | H(+) + D-pantetheine 4'-phosphate + ADP ⇌ pantetheine + ATP | intracellular | 2.7.1.33, 2.7.1.34 | MHY_25580 | -
ATP:pantetheine-4'-phosphate adenylyltransferase | H(+) + ATP + D-pantetheine 4'-phosphate ⇌ diphosphate(3-) + 3'-dephospho-CoA(2-) | intracellular | 2.7.7.3 | MHY_16250 | -
ATP:dephospho-CoA 3'-phosphotransferase | H(+) + CoA + ADP ⇌ ATP + 3'-dephospho-CoA(2-) | intracellular | 2.7.1.24 | MHY_07310 or MHY_07320 | -
Dephospho-CoA nucleotidohydrolase | H2O + 3'-dephospho-CoA(2-) ⇌ 2 H(+) + AMP + D-pantetheine 4'-phosphate | intracellular | 3.6.1.9 | MHY_16250 | -
(R)-4'-Phosphopantothenate:L-cysteine ligase | H(+) + diphosphate(3-) + AMP + N-[(R)-4-phosphonatopantothenoyl]-L-cysteinate ⇌ ATP + (R)-4'-phosphopantothenate + L-cysteine zwitterion | intracellular | 6.3.2.5 | MHY_10440 | -
(R)-4'-Phosphopantothenate:L-cysteine ligase | (R)-4'-phosphopantothenate + L-cysteine zwitterion + CTP(3-) ⇌ H(+) + diphosphate(3-) + CMP + N-[(R)-4-phosphonatopantothenoyl]-L-cysteinate | intracellular | 6.3.2.5 | MHY_10440 | -
ATP:pantothenate 4'-phosphotransferase | H(+) + N-[(R)-4-phosphonatopantothenoyl]-L-cysteinate + ADP ⇌ ATP + N-[(R)-pantothenoyl]-L-cysteinate | intracellular | 2.7.1.33 | MHY_25580 | -
ATP:pantothenate 4'-phosphotransferase | H(+) + (R)-4'-phosphopantothenate + ADP ⇌ ATP + (R)-pantothenate | intracellular | 2.7.1.33 | MHY_25580 | -
CoA:apo-[acyl-carrier-protein] pantetheinephosphotransferase | CoA + apo-[acyl-carrier protein] ⇌ adenosine 3',5'-bisphosphate + holo-[acyl-carrier protein] | intracellular | 2.7.8.-, 2.7.8.7 | MHY_24110 | -